# Citrate cycle (TCA cycle) - Staphylococcus haemolyticus Sh29/312/L2
KEGG pathway shh00020
Organism: Staphylococcus haemolyticus Sh29/312/L2 (Prokaryotes > Bacteria > Bacilli > Staphylococcus)
Derived from the reference map by orthology, which does not show that the pathway is active here.
Class: Metabolism > Carbohydrate metabolism

The citrate cycle (TCA cycle, Krebs cycle) is an important aerobic pathway for the final steps of the oxidation of carbohydrates and fatty acids. The cycle starts with acetyl-CoA, the activated form of acetate, derived from glycolysis and pyruvate oxidation for carbohydrates and from beta oxidation of fatty acids. The two-carbon acetyl group in acetyl-CoA is transferred to the four-carbon compound of oxaloacetate to form the six-carbon compound of citrate. In a series of reactions two carbons in citrate are oxidized to CO2 and the reaction pathway supplies NADH for use in the oxidative phosphorylation and other metabolic processes. The pathway also supplies important precursor metabolites including 2-oxoglutarate. At the end of the cycle the remaining four-carbon part is transformed back to oxaloacetate. According to the genome sequence data, many organisms seem to lack genes for the full cycle, but contain genes for specific segments.

Citrate cycle (TCA cycle, Krebs cycle) (module M00009, complete in this genome)
1) Acetyl-CoA + Oxaloacetate <=> Citrate. Citrate + CoA <=> Acetyl-CoA + H2O + Oxaloacetate (R00351, EC 2.3.3.1, 2.3.3.5). Catalysed by citrate synthase: citZ (ShL2_01115).
2) Citrate <=> Isocitrate. Citrate <=> cis-Aconitate + H2O (R01325, EC 4.2.1.3). Catalysed by aconitate hydratase: citB (ShL2_01435). Then: Isocitrate <=> cis-Aconitate + H2O (R01900, EC 4.2.1.3). Catalysed by aconitate hydratase: citB. Alternatively: Citrate <=> Isocitrate (R01324, EC 4.2.1.3). Catalysed by aconitate hydratase: citB.
3) Isocitrate => 2-Oxoglutarate. Isocitrate + NADP+ <=> Oxalosuccinate + NADPH + H+ (R01899, EC 1.1.1.42). Catalysed by isocitrate dehydrogenase: citC (ShL2_01116). Then: Oxalosuccinate <=> 2-Oxoglutarate + CO2 (R00268, EC 1.1.1.42). Catalysed by isocitrate dehydrogenase: citC. Alternatively: Isocitrate + NADP+ <=> 2-Oxoglutarate + CO2 + NADPH + H+ (R00267, EC 1.1.1.42). Catalysed by isocitrate dehydrogenase: citC.
4) 2-Oxoglutarate + Enzyme N6-(lipoyl)lysine => [Dihydrolipoyllysine-residue succinyltransferase] S-succinyldihydrolipoyllysine. 2-Oxoglutarate + Thiamin diphosphate <=> 3-Carboxy-1-hydroxypropyl-ThPP + CO2 (R00621, EC 1.2.4.2). Catalysed by 2-oxoglutarate dehydrogenase E1 component: kgd (ShL2_01376). Then: 3-Carboxy-1-hydroxypropyl-ThPP + Enzyme N6-(lipoyl)lysine <=> [Dihydrolipoyllysine-residue succinyltransferase] S-succinyldihydrolipoyllysine + Thiamin diphosphate (R03316, EC 1.2.4.2). Catalysed by 2-oxoglutarate dehydrogenase E1 component: kgd. Alternatively: 2-Oxoglutarate + Enzyme N6-(lipoyl)lysine <=> [Dihydrolipoyllysine-residue succinyltransferase] S-succinyldihydrolipoyllysine + CO2 (R01700, EC 1.2.4.2). Catalysed by 2-oxoglutarate dehydrogenase E1 component: kgd.
5) [Dihydrolipoyllysine-residue succinyltransferase] S-succinyldihydrolipoyllysine <=> Succinyl-CoA + Enzyme N6-(dihydrolipoyl)lysine. Succinyl-CoA + Enzyme N6-(dihydrolipoyl)lysine <=> CoA + [Dihydrolipoyllysine-residue succinyltransferase] S-succinyldihydrolipoyllysine (R02570, EC 2.3.1.61). Catalysed by 2-oxoglutarate dehydrogenase E2 component (dihydrolipoamide succinyltransferase): odhB (ShL2_01377).
6) Enzyme N6-(dihydrolipoyl)lysine <=> Enzyme N6-(lipoyl)lysine. Enzyme N6-(dihydrolipoyl)lysine + NAD+ <=> Enzyme N6-(lipoyl)lysine + NADH + H+ (R07618, EC 1.8.1.4). Catalysed by dihydrolipoyl dehydrogenase: pdhD_4 (ShL2_01727), pdhD_2 (ShL2_00146), pdhD_3 (ShL2_00150), lpdA (ShL2_01281).
- Alternative to steps 4-5: 2-Oxoglutarate <=> Succinyl-CoA. 2 Reduced ferredoxin + Succinyl-CoA + CO2 + 2 H+ <=> 2 Oxidized ferredoxin + 2-Oxoglutarate + CoA (R01197, EC 1.2.7.11, 1.2.7.3). Catalysed by 2-oxoglutarate/2-oxoacid ferredoxin oxidoreductase subunit alpha: porA (ShL2_01554); 2-oxoglutarate/2-oxoacid ferredoxin oxidoreductase subunit beta: porB (ShL2_01553).
7) Succinyl-CoA <=> Succinate. ATP + Succinate + CoA <=> ADP + Orthophosphate + Succinyl-CoA (R00405, EC 6.2.1.5). Catalysed by succinyl-CoA synthetase alpha subunit: sucD (ShL2_01600); succinyl-CoA synthetase beta subunit: sucC (ShL2_01601).
8) Succinate <=> Fumarate. Quinone + Succinate <=> Hydroquinone + Fumarate (R02164, EC 1.3.5.1). Catalysed by succinate dehydrogenase flavoprotein subunit: sdhA (ShL2_01683); succinate dehydrogenase iron-sulfur subunit: sdhB (ShL2_01682); succinate dehydrogenase cytochrome b subunit: sdhC (ShL2_01684).
9) Fumarate <=> (S)-Malate. (S)-Malate <=> Fumarate + H2O (R01082, EC 4.2.1.2). Catalysed by fumarate hydratase, class II: fumC (ShL2_00995).
10) (S)-Malate => Oxaloacetate. (S)-Malate + Quinone <=> Oxaloacetate + Hydroquinone (R00361, EC 1.1.5.4). Catalysed by malate dehydrogenase (quinone): mqo1 (ShL2_00592), mqo2 (ShL2_00348).

Pyruvate oxidation, pyruvate => acetyl-CoA (module M00307, complete in this genome)
1) Pyruvate + Thiamin diphosphate => 2-(alpha-Hydroxyethyl)thiamine diphosphate. Pyruvate + Thiamin diphosphate <=> 2-(alpha-Hydroxyethyl)thiamine diphosphate + CO2 (R00014, EC 1.2.4.1). Catalysed by pyruvate dehydrogenase E1 component subunit alpha: pdhA (ShL2_01730); pyruvate dehydrogenase E1 component subunit beta: pdhB (ShL2_01729).
2) 2-(alpha-Hydroxyethyl)thiamine diphosphate + Enzyme N6-(lipoyl)lysine <=> [Dihydrolipoyllysine-residue acetyltransferase] S-acetyldihydrolipoyllysine + Thiamin diphosphate (R03270, EC 1.2.4.1). Catalysed by pyruvate dehydrogenase E1 component subunit alpha: pdhA; pyruvate dehydrogenase E1 component subunit beta: pdhB.
3) [Dihydrolipoyllysine-residue acetyltransferase] S-acetyldihydrolipoyllysine <=> Acetyl-CoA + Enzyme N6-(dihydrolipoyl)lysine. Acetyl-CoA + Enzyme N6-(dihydrolipoyl)lysine <=> CoA + [Dihydrolipoyllysine-residue acetyltransferase] S-acetyldihydrolipoyllysine (R02569, EC 2.3.1.12). Catalysed by pyruvate dehydrogenase E2 component (dihydrolipoyllysine-residue acetyltransferase): bfmB_1 (ShL2_00149), pdhC (ShL2_01728).
- Alternative to steps 1-3: Pyruvate => Acetyl-CoA. Pyruvate + CoA + NAD+ <=> Acetyl-CoA + CO2 + NADH + H+ (R00209, EC 1.2.1.104). Catalysed by pyruvate dehydrogenase E1 component subunit alpha: pdhA; pyruvate dehydrogenase E1 component subunit beta: pdhB; dihydrolipoyl dehydrogenase: pdhD_4, pdhD_2, pdhD_3, lpdA; pyruvate dehydrogenase E2 component (dihydrolipoyllysine-residue acetyltransferase): bfmB_1, pdhC. Alternatively: 2 Reduced ferredoxin + Acetyl-CoA + CO2 + 2 H+ <=> 2 Oxidized ferredoxin + Pyruvate + CoA (R01196, EC 1.2.7.11). Catalysed by 2-oxoglutarate/2-oxoacid ferredoxin oxidoreductase subunit alpha: porA; 2-oxoglutarate/2-oxoacid ferredoxin oxidoreductase subunit beta: porB.
4) Enzyme N6-(dihydrolipoyl)lysine <=> Enzyme N6-(lipoyl)lysine. Reaction R07618 (pdhD_4, pdhD_2, pdhD_3, lpdA), as in step 6 of module M00009.

Further reactions
- Oxaloacetate => Phosphoenolpyruvate. ATP + Oxaloacetate <=> ADP + Phosphoenolpyruvate + CO2 (R00341, EC 4.1.1.49). Catalysed by phosphoenolpyruvate carboxykinase (ATP): pckA (ShL2_01022).
- Pyruvate => Oxaloacetate. ATP + Pyruvate + HCO3- <=> ADP + Orthophosphate + Oxaloacetate (R00344, EC 6.4.1.1). Catalysed by pyruvate carboxylase: pycA_1 (ShL2_01708).

Modules complete in this genome
- Citrate cycle, first carbon oxidation, oxaloacetate => 2-oxoglutarate (M00010)
- Citrate cycle, second carbon oxidation, 2-oxoglutarate => oxaloacetate (M00011)
- Gluconeogenesis, oxaloacetate => fructose-6P (M00003)
- Citrate cycle (TCA cycle, Krebs cycle) (M00009)
- Pyruvate oxidation, pyruvate => acetyl-CoA (M00307)
